Organism: Homo sapiens
Category: Metabolic

Summary:
A triglyceride (TG, triacylglycerol, TAG, or triacylglyceride) is an ester derived from glycerol and three fatty acids. Triglycerides are the main constituents of body fat in humans and other animals, as well as vegetable fat. They are also present in the blood to enable the bidirectional transference of adipose fat and blood glucose from the liver, and are a major component of human skin oils. (Wikipedia) De novo biosynthesis of triglycerides is also known as the phosphatidic acid pathway, and it is mainly associated with the liver and adipose tissue. All membrane-localized enzymes are coloured dark green in the image. First, dihydroxyacetone phosphate (or glycerone phosphate) from glycolysis is used by the cytosolic enzyme glycerol-3-phosphate dehydrogenase [NAD(+)] to synthesize sn-glycerol 3-phosphate. Second, the mitochondrial outer membrane enzyme glycerol-3-phosphate acyltransferase esterifies an acyl-group to the sn-1 position of sn-glycerol 3-phosphate to form 1-acyl-sn-glycerol 3-phosphate (lysophosphatidic acid or LPA). The next three steps are localized to the endoplasmic reticulum membrane. The enzyme 1-acyl-sn-glycerol-3-phosphate acyltransferase converts LPA into phosphatidic acid (1,2-diacyl-sn-glycerol 3-phosphate) by esterifying an acyl-group to the sn-2 position of the glycerol backbone. Next, magnesium-dependent phosphatidate phosphatase catalyzes the conversion of phosphatidic acid into diacylglycerol. Last, the enzyme diacylglycerol O-acyltransferase synthesizes triacylglycerol from diacylglycerol and a fatty acyl-CoA.

Steps:
1. NADH + Dihydroxyacetone phosphate + Hydrogen Ion => NAD + Glycerol 3-phosphate; enzyme: Glycerol-3-phosphate dehydrogenase [NAD(+)], cytoplasmic (GPD1)
2. Decanoyl-CoA + Glycerol 3-phosphate => Coenzyme A + LPA(10:0/0:0); enzyme: Glycerol-3-phosphate acyltransferase 1, mitochondrial (GPAM)
3. Eicosanoyl-CoA + LPA(10:0/0:0) => Coenzyme A + PA(10:0/20:0); enzyme: 1-acyl-sn-glycerol-3-phosphate acyltransferase alpha (AGPAT1)
4. Water + PA(10:0/20:0) => DG(10:0/20:0/0:0) + Phosphate; enzyme: Phosphatidate phosphatase LPIN1 (LPIN1)
5. DG(10:0/20:0/0:0) + Anteisopentadecanoyl-CoA => TG(10:0/20:0/a-15:0) + Coenzyme A; enzyme: Diacylglycerol O-acyltransferase 1 (DGAT1)

Linked pathways:
Glycolysis via Dihydroxyacetone phosphate

Proteins:
Glycerol-3-phosphate acyltransferase 1, mitochondrial (GPAM, Q9HCL2); Glycerol-3-phosphate dehydrogenase [NAD(+)], cytoplasmic (GPD1, P21695); 1-acyl-sn-glycerol-3-phosphate acyltransferase alpha (AGPAT1, Q99943); Diacylglycerol O-acyltransferase 1 (DGAT1, O75907); Phosphatidate phosphatase LPIN1 (LPIN1, Q14693)

Metabolites:
Anteisopentadecanoyl-CoA; Coenzyme A; DG(10:0/20:0/0:0); Decanoyl-CoA; Dihydroxyacetone phosphate; Eicosanoyl-CoA; Glycerol 3-phosphate; Hydrogen Ion; LPA(10:0/0:0); NAD; NADH; PA(10:0/20:0); Phosphate; TG(10:0/20:0/a-15:0); Water

References:
PMID 18238778, PMID 21873652, PMID 16214399, PMID 8944226, PMID 24549054, PMID 7772607, PMID 14702039, PMID 17974005

Pathway: De Novo Triacylglycerol Biosynthesis TG(10:0/20:0/a-15:0) (SMP0031855, PW032754)